Trypanosoma cruzi Dm28c_GCA_003177105.1.seed (wupeng1998/PEAR): Reactions with no subsystem
Organism: Trypanosoma cruzi Dm28c
140 reactions and 119 genes.

1. FACOAL160(ISO), EC 6.2.1.3
   ATP + CoA + fa6 → PPi + AMP + fa6coa  (cytosol)
   Genes: PWU84718.1 or PWU90926.1 or PWU93692.1 or PWU87758.1

2. isohexadecanoyl-glycerol-3-phosphate O-acyltransferase, EC 2.3.1.15
   Glycerol-3-phosphate + fa6coa → CoA + 1-isohexadecanoyl-sn-glycerol 3-phosphate  (cytosol)
   Genes: PWU95862.1

3. [Acyl-carrier-protein] acetyltransferase
   CoA + Myristoyl-ACP ⇌ Myristoyl-CoA + ACP  (cytosol)
   Genes: PWV02478.1

4. myristoyl-glycerol-3-phosphate O-acyltransferase, EC 2.3.1.15
   Glycerol-3-phosphate + Myristoyl-CoA → CoA + 1-tetradecanoyl-sn-glycerol 3-phosphate  (cytosol)
   Genes: PWU95862.1

5. 1-tetradecanoyl-sn-glycerol 3-phosphate O-acyltransferase (n-C14:0), EC 2.3.1.51
   H+ + Myristoyl-ACP + 1-tetradecanoyl-sn-glycerol 3-phosphate → ACP + 1,2-ditetradecanoyl-sn-glycerol 3-phosphate  (cytosol)
   Genes: PWU83052.1

6. stearyl-ACP:[acyl-carrier-protein] transferase, EC 2.3.1.3
   CoA + H+ + Octodecanoyl-ACP ⇌ strcoa + ACP  (cytosol)
   Genes: PWV02478.1

7. GramNegativeBiomass
   0.031 DNA + 0.563 Protein + 0.21 mRNA + 0.00280458 CoA + 0.00280458 ACP + 0.00280458 NAD + 0.00280458 NADP + 0.00280458 K+ + 0.00280458 Mg + 0.00280458 fe3 + 0.00280458 Ca2+ + 0.00280458 Cl- + 0.00280458 Co2+ + 0.00280458 Cu2+ + 0.00280458 FAD + 0.00280458 Fe2+ + 0.00280458 Mn2+ + 0.00280458 Sulfate + 0.00280458 Zn2+ + 0.00280458 Pyridoxal phosphate + 0.00280458 Riboflavin + 0.00280458 S-Adenosyl-L-methionine + 0.00280458 10-Formyltetrahydrofolate + 0.00280458 Tetrahydrofolate + 0.00280458 5-Methyltetrahydrofolate + 0.00280458 GSH + 0.00280458 Heme + 0.00280458 Siroheme + 0.00280458 Spermidine + 0.00280458 Putrescine + 0.00280458 TPP + 0.00280458 Ubiquinone-8 + 0.00280458 2-Demethylmenaquinone 8 + 0.00280458 Menaquinone 8 + 0.00280458 Calomide + 0.00280458 BIOT + 0.00280458 UDP-N-acetylglucosamine + 0.00280458 FMN + 0.0311018 Stearoylcardiolipin (B. subtilis) + 0.0311018 Phosphatidylglycerol dioctadecanoyl + 0.0311018 phosphatidylethanolamine dioctadecanoyl + 0.0250024 core oligosaccharide lipid A + 0.0250024 Bactoprenyl diphosphate + 0.0250024 Peptidoglycan polymer (n subunits) + 40 ATP + 40 H2O → 0.00280458 apo-ACP + 39.9972 Phosphate + 0.00280458 Dimethylbenzimidazole + 0.00280458 Cobinamide + 0.0250024 Peptidoglycan polymer (n-1 subunits) + 40 ADP + 40 H+ + Biomass  (cytosol)

8. Peptidoglycan subunit synthesis
   Undecaprenyl-diphospho-N-acetylmuramoyl--N-acetylglucosamine-L-ala-D-glu-meso-2-6-diaminopimeloyl-D-ala-D-ala + Peptidoglycan polymer (n-1 subunits) → Bactoprenyl diphosphate + Peptidoglycan polymer (n subunits)  (cytosol)

9. CDP-diacylglycerol synthetase (n-C14:0), EC 2.7.7.41
   CTP + 1,2-ditetradecanoyl-sn-glycerol 3-phosphate → PPi + H+ + CDP-1,2-ditetradecanoylglycerol  (cytosol)
   Genes: PWU92490.1 or PWU88074.1 or PWU89215.1

10. aminopeptidase, EC 3.4.13.18
   H2O + gly-asp-L ⇌ Glycine + L-Aspartate  (cytosol)
   Genes: PWU88158.1 or PWV01388.1 or PWU87081.1 or PWU88586.1 or PWU84940.1 or PWU98529.1 or PWU97292.1

11. Gly-Phe aminopeptidase, EC 3.4.11.2
   H2O + Gly-Phe ⇌ Glycine + L-Phenylalanine  (cytosol)
   Genes: PWU88158.1 or PWV01388.1 or PWU87081.1 or PWU88586.1 or PWU84940.1 or PWU98529.1 or PWU97292.1

12. aminopeptidase, EC 3.4.13.18
   H2O + L-alanylglycine ⇌ Glycine + L-Alanine  (cytosol)
   Genes: PWU88158.1 or PWV01388.1 or PWU87081.1 or PWU88586.1 or PWU84940.1 or PWU98529.1 or PWU97292.1

13. Gly-Try aminopeptidase, EC 3.4.11.2
   H2O + Gly-Tyr ⇌ Glycine + L-Tyrosine  (cytosol)
   Genes: PWU88158.1 or PWV01388.1 or PWU87081.1 or PWU88586.1 or PWU84940.1 or PWU98529.1 or PWU97292.1

14. aminopeptidase, EC 3.4.13.18
   H2O + Gly-Gln ⇌ Glycine + L-Glutamine  (cytosol)
   Genes: PWU88158.1 or PWV01388.1 or PWU87081.1 or PWU88586.1 or PWU84940.1 or PWU98529.1 or PWU97292.1

15. Gly-Cys aminopeptidase, EC 3.4.11.2
   H2O + Gly-Cys ⇌ Glycine + L-Cysteine  (cytosol)
   Genes: PWU88158.1 or PWV01388.1 or PWU87081.1 or PWU88586.1 or PWU84940.1 or PWU98529.1 or PWU97292.1

16. methionyl aminopeptidase
   H2O + gly-glu-L ⇌ L-Glutamate + Glycine  (cytosol)
   Genes: PWU88158.1 or PWV01388.1 or PWU87081.1 or PWU88586.1 or PWU84940.1 or PWU98529.1 or PWU97292.1

17. 10-Formyltetrahydrofolate:L-glutamate ligase (ADP-forming), EC 6.3.2.12, 6.3.2.17
   ATP + L-Glutamate + 10-Formyltetrahydrofolate → ADP + Phosphate + H+ + 10-Formyl-THF-L-glutamate  (cytosol)
   Genes: PWU89704.1 and PWU89704.1

18. methionyl aminopeptidase
   H2O + ala-L-glu-L ⇌ L-Glutamate + L-Alanine  (cytosol)
   Genes: PWU88158.1 or PWV01388.1 or PWU87081.1 or PWU88586.1 or PWU84940.1 or PWU98529.1 or PWU97292.1

19. Protein synthesis (B. subtilis)
   0.388589 L-Glutamate + 0.904338 Glycine + 0.759012 L-Alanine + 0.506271 L-Lysine + 0.356206 L-Aspartate + 0.437557 L-Arginine + 0.388589 L-Glutamine + 0.318295 L-Serine + 0.226677 L-Methionine + 0.0837204 L-Tryptophan + 0.274066 L-Phenylalanine + 0.21404 L-Tyrosine + 0.135058 L-Cysteine + 0.665814 L-Leucine + 0.140587 L-Histidine + 0.326983 L-Proline + 0.356206 L-Asparagine + 0.624744 L-Valine + 0.374372 L-Threonine + 0.428869 L-Isoleucine ⇌ Protein + 7.91 H2O  (cytosol)
   Genes: PWU91646.1 and (PWU91584.1 or PWU91074.1) and PWU88149.1 and PWV01796.1 and PWU91624.1 and PWU96720.1 and (PWV02824.1 or PWU84143.1) and (PWU84291.1 or PWU86848.1 or PWU85156.1 or PWU85650.1 or PWU85110.1 or PWU84283.1 or PWU84773.1 or PWU86821.1 or PWU86844.1 or PWU84469.1 or PWU98941.1 or PWU84770.1 or PWU84466.1 or PWU86824.1 or PWU84544.1 or PWU84776.1 or PWU85113.1 or PWU87948.1 or PWU84249.1 or PWU87937.1) and PWU97758.1 and PWU91017.1 and (PWU90560.1 or PWU90558.1) and PWV00266.1 and (PWU96953.1 or PWU83667.1) and PWU88643.1 and (PWU94919.1 or PWU85706.1 or PWU94920.1)

20. methionyl aminopeptidase
   H2O + ala-L-Thr-L ⇌ L-Alanine + L-Threonine  (cytosol)
   Genes: PWU88158.1 or PWV01388.1 or PWU87081.1 or PWU88586.1 or PWU84940.1 or PWU98529.1 or PWU97292.1

21. aminopeptidase, EC 3.4.13.18
   H2O + Ala-Gln ⇌ L-Alanine + L-Glutamine  (cytosol)
   Genes: PWU88158.1 or PWV01388.1 or PWU87081.1 or PWU88586.1 or PWU84940.1 or PWU98529.1 or PWU97292.1

22. aminopeptidase, EC 3.4.13.18
   H2O + ala-L-asp-L ⇌ L-Alanine + L-Aspartate  (cytosol)
   Genes: PWU88158.1 or PWV01388.1 or PWU87081.1 or PWU88586.1 or PWU84940.1 or PWU98529.1 or PWU97292.1

23. aminopeptidase, EC 3.4.13.18
   H2O + Ala-His ⇌ L-Alanine + L-Histidine  (cytosol)
   Genes: PWU88158.1 or PWV01388.1 or PWU87081.1 or PWU88586.1 or PWU84940.1 or PWU98529.1 or PWU97292.1

24. methionyl aminopeptidase
   H2O + H+ + met-L-ala-L ⇌ L-Alanine + L-Methionine  (cytosol)
   Genes: PWU88158.1 or PWV01388.1 or PWU87081.1 or PWU88586.1 or PWU84940.1 or PWU98529.1 or PWU97292.1

25. UDP-N-acetylmuramate-alanine ligase
   ATP + L-Alanine + UDP-MurNAc → UDP-N-acetylmuramoyl-L-alanine + H2O + ADP + Phosphate  (cytosol)

26. L-methionine:thioredoxin-disulfide S-oxidoreductase [L-methionine (R)-S-oxide-forming], EC 1.8.4.14
   H2O + L-Methionine + trdox ⇌ trdrd + L-Methionine (R)-S-oxide  (cytosol)
   Genes: PWU97344.1

27. O3-acetyl-L-serine:thiosulfate 2-amino-2-carboxyethyltransferase (reducing, L-cysteine-forming), EC 2.5.1.47, 2.5.1.49
   H2S2O3 + O-Acetyl-L-serine + trdrd → Acetate + H+ + Sulfite + L-Cysteine + trdox  (cytosol)
   Genes: PWU87514.1 or PWU88657.1

28. thiazole phosphate synthesis
   1-deoxy-D-xylulose5-phosphate + ATP + L-Tyrosine + L-Cysteine → 4-Hydroxy-benzylalcohol + H2O + CO2 + PPi + AMP + L-Alanine + 2 H+ + 4-Methyl-5--2-phosphoethyl-thiazole  (cytosol)

29. 4-hydroxy-benzyl-alcohol dehydrogenase
   NAD + 4-Hydroxy-benzylalcohol → NADH + H+ + p-Hydroxybenzaldehyde  (cytosol)

30. peptide-methionine:thioredoxin-disulfide S-oxidoreductase, EC 1.8.4.12
   H2O + trdox + Peptide-L-methionine ⇌ trdrd + Peptide-L-methionine (R)-S-oxide  (cytosol)
   Genes: PWU85966.1 or PWV00817.1

31. aminopeptidase, EC 3.4.13.18
   H2O + Gly-Met ⇌ Glycine + L-Methionine  (cytosol)
   Genes: PWU88158.1 or PWV01388.1 or PWU87081.1 or PWU88586.1 or PWU84940.1 or PWU98529.1 or PWU97292.1

32. Gly-Leu aminopeptidase, EC 3.4.11.2
   H2O + Gly-Leu ⇌ Glycine + L-Leucine  (cytosol)
   Genes: PWU88158.1 or PWV01388.1 or PWU87081.1 or PWU88586.1 or PWU84940.1 or PWU98529.1 or PWU97292.1

33. methionyl aminopeptidase
   H2O + gly-asn-L ⇌ Glycine + L-Asparagine  (cytosol)
   Genes: PWU88158.1 or PWV01388.1 or PWU87081.1 or PWU88586.1 or PWU84940.1 or PWU98529.1 or PWU97292.1

34. isohexadecanoyl-phosphatidate cytidylyltransferase, EC 2.7.7.41
   CTP + 1,2-diisohexadecanoyl-sn-glycerol 3-phosphate → PPi + H+ + CDP-1,2-diisohexadecanoylglycerol  (cytosol)
   Genes: PWU92490.1 or PWU88074.1 or PWU89215.1

35. L-Serine hydro-lyase (adding homocysteine), EC 4.2.1.22
   L-Serine + Homocysteine ⇌ H2O + Cystathionine  (cytosol)
   Genes: PWU85815.1 or PWU88650.1 or PWU86703.1 or PWU93680.1 or PWU85810.1 or PWU88651.1 or PWU85808.1 or PWU86706.1 or PWU86705.1 or PWU88656.1 or PWU88654.1 or PWU88652.1 or PWU93702.1 or PWU85809.1 or PWU88655.1 or PWU86704.1 or PWU88653.1 or PWU85807.1 or PWU85811.1 or PWU93681.1 or PWU86707.1

36. CDP-diacylglycerol synthetase (n-C14:1), EC 2.7.7.41
   CTP + 1,2-ditetradec-7-enoyl-sn-glycerol 3-phosphate → PPi + H+ + CDP-1,2-ditetradec-7-enoylglycerol  (cytosol)
   Genes: PWU92490.1 or PWU88074.1 or PWU89215.1

37. biotin-carboxyl-carrier-protein:carbon-dioxide ligase (ADP-forming), EC 6.3.4.14
   ATP + H2CO3 + Holo-[carboxylase] → ADP + Phosphate + H+ + Carboxybiotin-carboxyl-carrier protein  (cytosol)
   Genes: PWU86281.1 and PWU86281.1

38. NADH dehydrogenase (menaquinone-8 & 0 protons), EC 1.6.5.3
   NADH + H+ + Menaquinone 8 → NAD + Menaquinol 8  (cytosol)
   Genes: PWU97795.1

39. UTP:pyruvate 2-O-phosphotransferase, EC 2.7.1.40
   Pyruvate + UTP → UDP + Phosphoenolpyruvate + H+  (cytosol)
   Genes: PWU84447.1 or PWV01505.1

40. ATP:L-selenomethione S-adenosyltransferase, EC 2.5.1.6
   H2O + ATP + Selenomethionine → Phosphate + PPi + H+ + Se-Adenosylselenomethionine  (cytosol)
   Genes: PWU96761.1

41. methionyl aminopeptidase
   H2O + gly-pro-L → Glycine + L-Proline  (cytosol)
   Genes: PWU88158.1 or PWV01388.1 or PWU87081.1 or PWU88586.1 or PWU84940.1 or PWU98529.1 or PWU97292.1

42. FACOAL150(anteiso), EC 6.2.1.3
   ATP + CoA + fa4 → PPi + AMP + fa4coa  (cytosol)
   Genes: PWU84718.1 or PWU90926.1 or PWU93692.1 or PWU87758.1

43. anteisopentadecanoyl-glycerol-3-phosphate O-acyltransferase, EC 2.3.1.15
   Glycerol-3-phosphate + fa4coa → CoA + 1-anteisopentadecanoyl-sn-glycerol 3-phosphate  (cytosol)
   Genes: PWU95862.1

44. isotetradecanoyl-phosphatidate cytidylyltransferase, EC 2.7.7.41
   CTP + 1,2-diisotetradecanoyl-sn-glycerol 3-phosphate → PPi + H+ + CDP-1,2-diisotetradecanoylglycerol  (cytosol)
   Genes: PWU92490.1 or PWU88074.1 or PWU89215.1

45. myo-Inositol-1-phosphate synthase
   Inositol 1-phosphate ⇌ D-glucose-6-phosphate  (cytosol)
   Genes: PWU83223.1 or PWU87124.1

46. D-glucose-6-phosphate aldose-ketose-isomerase, EC 5.3.1.9
   D-glucose-6-phosphate ⇌ D-fructose-6-phosphate  (cytosol)
   Genes: PWU84191.1 or PWU91869.1

47. D-mannose-6-phosphate aldose-ketose-isomerase, EC 5.3.1.8
   D-mannose-6-phosphate ⇌ D-fructose-6-phosphate  (cytosol)
   Genes: PWU97028.1

48. guanylate kinase (GMP:dATP)
   H+ + dATP + GMP ⇌ GDP + dADP  (cytosol)
   Genes: PWU88014.1 or PWU90714.1 or PWU84954.1

49. CDP-diacylglycerol synthetase (n-C12:0), EC 2.7.7.41
   CTP + 1,2-didodecanoyl-sn-glycerol 3-phosphate → PPi + H+ + CDP-1,2-didodecanoylglycerol  (cytosol)
   Genes: PWU92490.1 or PWU88074.1 or PWU89215.1

50. glycerol-3-phosphate acyltransferase (C12:0), EC 2.3.1.15
   Glycerol-3-phosphate + Dodecanoyl-ACP → ACP + 1-dodecanoyl-sn-glycerol 3-phosphate  (cytosol)
   Genes: PWU95862.1

51. aldehyde dehydrogenase (aminoacetaldehyde, NAD)
   H2O + NAD + Aminoacetaldehyde → NADH + Glycine + 2 H+  (cytosol)
   Genes: PWU92064.1 or PWU96558.1

52. aminopeptidase, EC 3.4.13.18
   H2O + Ala-Leu → L-Alanine + L-Leucine  (cytosol)
   Genes: PWU88158.1 or PWV01388.1 or PWU87081.1 or PWU88586.1 or PWU84940.1 or PWU98529.1 or PWU97292.1

53. CTP:pyruvate 2-O-phosphotransferase, EC 2.7.1.40
   Pyruvate + CTP → Phosphoenolpyruvate + H+ + CDP  (cytosol)
   Genes: PWU84447.1 or PWV01505.1

54. FACOAL170(anteiso), EC 6.2.1.3
   ATP + CoA + fa12 → PPi + AMP + fa12coa  (cytosol)
   Genes: PWU84718.1 or PWU90926.1 or PWU93692.1 or PWU87758.1

55. anteisoheptadecanoyl-glycerol-3-phosphate O-acyltransferase, EC 2.3.1.15
   Glycerol-3-phosphate + fa12coa → CoA + 1-anteisoheptadecanoyl-sn-glycerol 3-phosphate  (cytosol)
   Genes: PWU95862.1

56. aldehyde dehydrogenase (glyoxylate, NAD)
   H2O + NAD + Glyoxalate ⇌ NADH + 2 H+ + Oxalate  (cytosol)
   Genes: PWU92064.1 or PWU96558.1

57. CDP-diacylglycerol synthetase (n-C16:1), EC 2.7.7.41
   CTP + 1,2-dihexadec-9-enoyl-sn-glycerol 3-phosphate → PPi + H+ + CDP-1,2-dihexadec-9-enoylglycerol  (cytosol)
   Genes: PWU92490.1 or PWU88074.1 or PWU89215.1

58. anteisopentadecanoyl-phosphatidate cytidylyltransferase, EC 2.7.7.41
   CTP + 1,2-dianteisopentadecanoyl-sn-glycerol 3-phosphate → PPi + H+ + CDP-1,2-dianteisopentadecanoylglycerol  (cytosol)
   Genes: PWU92490.1 or PWU88074.1 or PWU89215.1

59. glycerol-3-phosphate acyltransferase (C14:0), EC 2.3.1.15
   Glycerol-3-phosphate + Myristoyl-ACP → ACP + 1-tetradecanoyl-sn-glycerol 3-phosphate  (cytosol)
   Genes: PWU95862.1

60. fatty-acid--CoA ligase (hexadecenoate), peroxisomal
   ATP + CoA + hexadecenoate → PPi + AMP + Hexadecenoyl-CoA  (cytosol)
   Genes: PWU84718.1 or PWU90926.1 or PWU93692.1 or PWU87758.1

61. 3-Phospho-D-glyceroyl phosphate phosphohydrolase, EC 3.6.1.7
   H2O + 1,3-Bisphospho-D-glycerate → Phosphate + H+ + 3-Phosphoglycerate  (cytosol)
   Genes: PWU98669.1

62. anteisoheptadecanoyl-phosphatidate cytidylyltransferase, EC 2.7.7.41
   CTP + 1,2-dianteisoheptadecanoyl-sn-glycerol 3-phosphate → PPi + H+ + CDP-1,2-dianteisoheptadecanoylglycerol  (cytosol)
   Genes: PWU92490.1 or PWU88074.1 or PWU89215.1

63. glycerol-3-phosphate acyltransferase (C18:1), EC 2.3.1.15
   2 H+ + Glycerol-3-phosphate + Octadecenoyl-ACP → ACP + 1-octadec-11-enoyl-sn-glycerol 3-phosphate  (cytosol)
   Genes: PWU95862.1

64. 1-octadec-7-enoyl-sn-glycerol 3-phosphate O-acyltransferase (n-C18:1), EC 2.3.1.51
   H+ + Octadecenoyl-ACP + 1-octadec-11-enoyl-sn-glycerol 3-phosphate → ACP + 1,2-dioctadec-11-enoyl-sn-glycerol 3-phosphate  (cytosol)
   Genes: PWU83052.1

65. CDP-diacylglycerol synthetase (n-C18:1), EC 2.7.7.41
   CTP + 1,2-dioctadec-11-enoyl-sn-glycerol 3-phosphate → PPi + H+ + CDP-1,2-dioctadec-11-enoylglycerol  (cytosol)
   Genes: PWU92490.1 or PWU88074.1 or PWU89215.1

66. 3-Oxooctodecanoyl-ACP:malonyl-[acyl-carrier-protein] C-acyltransferase (decarboxylating), EC 2.3.1.0
   hexadecanoyl-acp + Malonyl-acyl-carrierprotein- → CO2 + ACP + 3-Oxooctodecanoyl-ACP  (cytosol)
   Genes: PWU99443.1 or PWU99442.1

67. FACOAL140(ISO), EC 6.2.1.3
   ATP + CoA + fa1 → PPi + AMP + fa1coa  (cytosol)
   Genes: PWU84718.1 or PWU90926.1 or PWU93692.1 or PWU87758.1

68. isotetradecanoyl-glycerol-3-phosphate O-acyltransferase, EC 2.3.1.15
   Glycerol-3-phosphate + fa1coa → CoA + 1-isotetradecanoyl-sn-glycerol 3-phosphate  (cytosol)
   Genes: PWU95862.1

69. CDP-diacylglycerol synthetase (n-C16:0), EC 2.7.7.41
   CTP + 1,2-dihexadecanoyl-sn-glycerol 3-phosphate → PPi + H+ + CDP-1,2-dihexadecanoylglycerol  (cytosol)
   Genes: PWU92490.1 or PWU88074.1 or PWU89215.1

70. glycerol-3-phosphate acyltransferase (C14:1), EC 2.3.1.15
   2 H+ + Glycerol-3-phosphate + Tetradecenoyl-ACP → ACP + 1-tetradec-7-enoyl-sn-glycerol 3-phosphate  (cytosol)
   Genes: PWU95862.1

71. glycerol-3-phosphate: acyl-coa acyltransferase (16:0), EC 2.3.1.15
   H+ + Glycerol-3-phosphate + Palmitoyl-CoA → CoA + 1-hexadecanoyl-sn-glycerol 3-phosphate  (cytosol)
   Genes: PWU95862.1

72. FACOAL170(ISO), EC 6.2.1.3
   ATP + CoA + fa11 → PPi + AMP + fa11coa  (cytosol)
   Genes: PWU84718.1 or PWU90926.1 or PWU93692.1 or PWU87758.1

73. isoheptadecanoyl-glycerol-3-phosphate O-acyltransferase, EC 2.3.1.15
   Glycerol-3-phosphate + fa11coa → CoA + 1-isoheptadecanoyl-sn-glycerol 3-phosphate  (cytosol)
   Genes: PWU95862.1

74. FACOAL150(ISO), EC 6.2.1.3
   ATP + CoA + fa3 → PPi + AMP + fa3coa  (cytosol)
   Genes: PWU84718.1 or PWU90926.1 or PWU93692.1 or PWU87758.1

75. isopentadecanoyl-glycerol-3-phosphate O-acyltransferase, EC 2.3.1.15
   Glycerol-3-phosphate + fa3coa → CoA + 1-isopentadecanoyl-sn-glycerol 3-phosphate  (cytosol)
   Genes: PWU95862.1

76. isopentadecanoyl-phosphatidate cytidylyltransferase, EC 2.7.7.41
   CTP + 1,2-diisopentadecanoyl-sn-glycerol 3-phosphate → PPi + H+ + CDP-1,2-diisopentadecanoylglycerol  (cytosol)
   Genes: PWU92490.1 or PWU88074.1 or PWU89215.1

77. 3-Hydroxy-2-methylpropanoate:NAD+ oxidoreductase, EC 1.1.1.31
   NAD + 3-Hydroxyisobutyrate ⇌ NADH + H+ + 3-Oxo-2-methylpropanoate  (cytosol)
   Genes: PWU89720.1 or PWU90448.1 or PWU85631.1 or PWU99872.1

78. Dihydrolipoamide:NAD+ oxidoreductase, EC 1.8.1.4
   NAD + Dihydrolipoamide ⇌ NADH + H+ + Lipoamide  (cytosol)
   Genes: PWU95982.1

79. glycerol-3-phosphate acyltransferase (C16:1), EC 2.3.1.15
   2 H+ + Glycerol-3-phosphate + Hexadecenoyl-ACP → ACP + 1-hexadec-9-enoyl-sn-glycerol 3-phosphate  (cytosol)
   Genes: PWU95862.1

80. glycerol-3-phosphate acyltransferase (C16:0), EC 2.3.1.15
   2 H+ + Glycerol-3-phosphate + Palmitoyl-ACP → ACP + 1-hexadecanoyl-sn-glycerol 3-phosphate  (cytosol)
   Genes: PWU95862.1

81. adenylate kinase (Inorganic triphosphate)
   AMP + Triphosphate ⇌ ADP + PPi  (cytosol)
   Genes: PWU90859.1 or PWU84945.1 or PWU90726.1 or PWU91422.1

82. isoheptadecanoyl-phosphatidate cytidylyltransferase, EC 2.7.7.41
   CTP + 1,2-diisoheptadecanoyl-sn-glycerol 3-phosphate → PPi + H+ + CDP-1,2-diisoheptadecanoylglycerol  (cytosol)
   Genes: PWU92490.1 or PWU88074.1 or PWU89215.1

83. fatty-acid--CoA ligase (octadecenoate)
   ATP + CoA + octadecenoate → PPi + AMP + Octadecenoyl-CoA  (cytosol)
   Genes: PWU84718.1 or PWU90926.1 or PWU93692.1 or PWU87758.1

84. rxn04132
   H2O + 5-Hydroxyisourate → CO2 + H+ + (R)-Allantoin  (cytosol)

85. rxn04133
   H2O + 5-Hydroxyisourate → CO2 + H+ + Allantoin  (cytosol)

86. RXN-13329
   NH3 + Glyoxalate → H2O + Iminoglycine  (cytosol)

87. enterobactin Fe(III) binding (spontaneous)
   Enterobactin + fe3 → Fe-enterochlin  (extracellular)

88. DNA synthesis
   0.516638 dATP + 0.516638 dGTP + 0.516638 dCTP + 0.516638 TTP → DNA + 2.06655 PPi  (cytosol)
   Genes: (PWV00707.1 or PWU92172.1 or PWU89557.1) and PWU96754.1 and PWU90015.1 and (PWV02481.1 or PWU93440.1 or PWU91431.1)

89. mRNA synthesis
   0.524496 ATP + 0.644609 GTP + 0.400378 CTP + 0.432409 UTP → mRNA + 2.00189 PPi  (cytosol)

90. O-Succinylbenzoyl-CoA 1,4-dihydroxy-2-naphthoate-lyase, EC 4.1.3.36
   Succinylbenzoyl-CoA → CoA + 1-4-Dihydroxy-2-naphthoate  (cytosol)

91. diaminopimelate dehydrogenase
   NADPH + NH3 + 2 H+ + tetrahydrodipicolinate → meso-2,6-Diaminopimelate + NADP  (cytosol)

92. 3-isopropylmalate dehydrogenase
   NAD + 2-Isopropylmalate → NADH + CO2 + 4MOP  (cytosol)

93. LPS heptose kinase I (LPS core synthesis)
   heptosyl-heptosyl-kdo2-lipidA + ATP → phospho-heptosyl-heptosyl-kdo2-lipidA + ADP + 4 H+  (cytosol)

94. heptosyltransferase III (LPS core synthesis)
   ADP-L-glycero-D-manno-heptose + phospho-heptosyl-heptosyl-kdo2-lipidA → ADP + heptosyl-phospho-heptosyl-heptosyl-kdo2-lipidA  (cytosol)

95. LPS heptose kinase II (LPS core synthesis)
   heptosyl-phospho-heptosyl-heptosyl-kdo2-lipidA + ATP → phospho-heptosyl-phospho-heptosyl-heptosyl-kdo2-lipidA + ADP + H+  (cytosol)

96. 3-deoxy-D-manno-octulosonic acid transferase III (LPS core biosynthesis)
   CMP-KDO + phospho-heptosyl-phospho-heptosyl-heptosyl-kdo2-lipidA → CMP + H+ + kdo-phospho-heptosyl-phospho-heptosyl-heptosyl-kdo2-lipidA  (cytosol)

97. rhamnosyltransferase I (LPS core biosynthesis)
   dTDP-rhamnose + kdo-phospho-heptosyl-phospho-heptosyl-heptosyl-kdo2-lipidA + 4 H+ → inner core oligosaccharide lipid A + dTDP  (cytosol)

98. glucosyltransferase I (LPS core synthesis)
   UDP-glucose + inner core oligosaccharide lipid A → UDP + 4 H+ + glucosyl-inner core oligosaccharide lipid A  (cytosol)

99. galactosyltransferase I (LPS core synthesis)
   glucosyl-inner core oligosaccharide lipid A + UDP-glucose → galactosyl-glucosyl-inner core oligosaccharide lipid A + UDP  (cytosol)

100. glucosyltransferase II (LPS core synthesis)
   UDP-glucose + galactosyl-glucosyl-inner core oligosaccharide lipid A → UDP + glucosyl-galactosyl-glucosyl-inner core oligosaccharide lipid A  (cytosol)

101. glucosyltransferase III (LPS core synthesis)
   glucosyl-galactosyl-glucosyl-inner core oligosaccharide lipid A + UDP-glucose → UDP + glucosyl-glucosyl-galactosyl-glucosyl-inner core oligosaccharide lipid A  (cytosol)

102. heptosyltransferase IV (LPS core synthesis)
   glucosyl-glucosyl-galactosyl-glucosyl-inner core oligosaccharide lipid A + ADP-L-glycero-D-manno-heptose → ADP + core oligosaccharide lipid A  (cytosol)

103. b-ketoacyl synthetase (n-C14:0)
   12 NADPH + Acetyl-CoA + 17 H+ + 6 Malonyl-CoA → 5 H2O + 12 NADP + 7 CoA + 6 CO2 + Myristic acid  (cytosol)

104. Hydrogen sulfide oxidation
   2 O2 + H2S → Sulfate + H+  (cytosol)

105. (1R,2S)-1-hydroxybutane-1,2,4-tricarboxylate:NAD+ oxidoreductase (decarboxylating), EC 1.1.1.155, 1.1.1.87
   Homoisocitrate + NAD → Oxaloglutarate + NADH + H+  (cytosol)

106. (1R,2S)-1-hydroxybutane-1,2,4-tricarboxylate:NAD+ oxidoreductase (decarboxylating), EC 1.1.1.87
   H+ + Oxaloglutarate → CO2 + 2-Oxoadipate  (cytosol)

107. Ferrocytochrome-c:oxygen oxidoreductase, EC 1.7.2.1, 1.9.3.1
   4 Cytochrome c2+ + O2 + 4 H+ → 4 Cytochrome c3+ + 2 H2O  (cytosol)

108. Biotin synthase
   Dethiobiotin + H2O + ATP + 2 NAD + H2S → 2 NADH + PPi + AMP + 3 H+ + BIOT  (cytosol)

109. Fatty acid biosynthesis (n-C18:0)
   16 NADPH + 15 H+ + Acetoacetyl-ACP + 7 Malonyl-acyl-carrierprotein- → 8 H2O + 16 NADP + 7 CO2 + 7 ACP + Octadecanoyl-ACP  (cytosol)

110. glycerol-3-phosphate acyltransferase (C18:0), EC 2.3.1.15
   H+ + Glycerol-3-phosphate + Octadecanoyl-ACP → ACP + 1-octadecanoyl-sn-glycerol 3-phosphate  (cytosol)
   Genes: PWU95862.1

111. 1-octadecanoyl-sn-glycerol 3-phosphate O-acyltransferase (n-C18:0), EC 2.3.1.51
   2 H+ + Octadecanoyl-ACP + 1-octadecanoyl-sn-glycerol 3-phosphate → ACP + 1,2-dioctadecanoyl-sn-glycerol 3-phosphate  (cytosol)

112. CDP-diacylglycerol synthetase (n-C18:0), EC 2.7.7.41
   CTP + 1,2-dioctadecanoyl-sn-glycerol 3-phosphate → PPi + H+ + CDP-1,2-dioctadecanoylglycerol  (cytosol)
   Genes: PWU92490.1 or PWU88074.1 or PWU89215.1

113. Phosphatidylserine syntase (n-C18:0), EC 2.7.8.8
   L-Serine + CDP-1,2-dioctadecanoylglycerol → CMP + 2 H+ + phosphatidylserine dioctadecanoyl  (cytosol)

114. Phosphatidylserine decarboxylase (n-C18:0), EC 4.1.1.65
   phosphatidylserine dioctadecanoyl + 2 H+ → CO2 + phosphatidylethanolamine dioctadecanoyl  (cytosol)

115. Phosphatidylglycerol synthase (n-C18:0), EC 2.7.8.5
   Glycerol-3-phosphate + CDP-1,2-dioctadecanoylglycerol → CMP + Phosphatidylglycerophosphate dioctadecanoyl  (cytosol)

116. phosphatidylglycerol phosphate phosphatase (n-C18:0), EC 3.1.3.27
   Phosphatidylglycerophosphate dioctadecanoyl + H2O → Phosphate + H+ + Phosphatidylglycerol dioctadecanoyl  (cytosol)

117. stearoyl-cardiolipin synthase
   2 Phosphatidylglycerol dioctadecanoyl → Glycerol + Stearoylcardiolipin (B. subtilis)  (cytosol)

118. Adenosine 3',5'-bisphosphate 3'-phosphohydrolase, EC 3.1.3.7
   Adenosine 3-5-bisphosphate + H2O → Phosphate + AMP  (cytosol)

119. 2-Acetolactate pyruvate-lyase (carboxylating), EC 2.2.1.6
   Pyruvate + 2-Hydroxyethyl-ThPP → ALCTT + TPP  (cytosol)

120. (S)-2-Aceto-2-hydroxybutanoate pyruvate-lyase (carboxylating), EC 2.2.1.6
   2-Oxobutyrate + 2-Hydroxyethyl-ThPP → TPP + 2-Aceto-2-hydroxybutanoate  (cytosol)

121. riboflavin synthase alpha chain
   5-Amino-6--5-phosphoribitylaminouracil + 4--1-D-Ribitylamino-5-aminouracil → Phosphate + 2 6-7-Dimethyl-8--1-D-ribityllumazine  (cytosol)

122. 3-oxoacyl-[acyl-carrier-protein] reductase
   NADPH + H+ + 3-oxooctanoyl-acp → 3-hydroxyoctanoyl-acp + NADP  (cytosol)

123. 3-hydroxyacyl-[acyl-carrier-protein] dehydrase
   3-hydroxyoctanoyl-acp → H2O + (2E)-Octenoyl-[acp]  (cytosol)

124. 3-oxoacyl-[acyl-carrier-protein] reductase
   NADPH + H+ + 3-Oxohexanoyl-[acp] → 3-hydroxyhexanoyl-acp + NADP  (cytosol)

125. 3-hydroxyacyl-[acyl-carrier-protein] dehydrase
   3-hydroxyhexanoyl-acp → H2O + (2E)-Hexenoyl-[acp]  (cytosol)

126. 3-oxoacyl-[acyl-carrier-protein] reductase
   NADPH + H+ + Acetoacetyl-ACP → 3-hydroxybutanoyl-acp + NADP  (cytosol)

127. 3-hydroxyacyl-[acyl-carrier-protein] dehydrase
   3-hydroxybutanoyl-acp → trans-but-2-enoyl-ACP + H2O  (cytosol)

128. Enoyl-[acyl-carrier protein] reductase [NADPH, B-specific], mitochondrial
   NADPH + H+ + trans-but-2-enoyl-ACP → NADP + Butyryl-ACP  (cytosol)

129. 3-oxoacyl-[acyl-carrier-protein] reductase
   NADPH + H+ + 3-oxotetradecanoyl-acp → 3-hydroxytetradecanoyl-acp + NADP  (cytosol)

130. 3-hydroxyacyl-[acyl-carrier-protein] dehydrase
   3-hydroxytetradecanoyl-acp → H2O + (2E)-Tetradecenoyl-[acp]  (cytosol)

131. 3-oxoacyl-[acyl-carrier-protein] reductase
   NADPH + H+ + 3-oxododecanoyl-acp → NADP + 3-hydroxydodecanoyl-acp  (cytosol)

132. 3-hydroxyacyl-[acyl-carrier-protein] dehydrase
   3-hydroxydodecanoyl-acp → H2O + (2E)-Dodecenoyl-[acp]  (cytosol)

133. 3-oxoacyl-[acyl-carrier-protein] reductase
   NADPH + H+ + 3-oxodecanoyl-acp → NADP + 3-hydroxydecanoyl-acp  (cytosol)

134. 3-hydroxyacyl-[acyl-carrier-protein] dehydrase
   3-hydroxydecanoyl-acp → H2O + (2E)-Decenoyl-[acp]  (cytosol)

135. CYSTATHIONASE-RXN
   H2O + (2R)-2-azaniumyl-4-{[(2R)-2-azaniumyl-2-carboxylatoethyl]sulfanyl}butanoate → L-Cysteine + L-Homoserine  (cytosol)

136. 4-amino-2-methyl-5-phosphomethylpyrimidine synthetase
   H2O + AIR → 2 Formate + 4 H+ + 4-Amino-5-phosphomethyl-2-methylpyrimidine  (cytosol)

137. RXN-7678
   Chlorophyll b + NADP → 7(1)-Hydroxychlorophyll a + NADPH + O2  (cytosol)

138. rxn47493_c0
   NH3 + phosphoribulosylformimino-AICAR-phosphate → H2O + H+ + D-erythro-imidazol-glycerol-phosphate + AICAR  (cytosol)

139. quinone reductase, EC 1.6.5.2, 1.6.5.3
   NADH + H+ + 2-Demethylmenaquinone 8 → NAD + 2-Demethylmenaquinol 8  (cytosol)
   Genes: PWU97795.1

140. fumarate reductase, EC 1.3.99.1
   Fumarate + 2-Demethylmenaquinol 8 → Succinate + 2-Demethylmenaquinone 8  (cytosol)

Genes: PWU84718.1, PWU90926.1, PWU93692.1, PWU87758.1, PWV02478.1, PWU88158.1, PWV01388.1, PWU87081.1, PWU88586.1, PWU84940.1, PWU98529.1, PWU97292.1, PWU89704.1, PWU95862.1, PWU83052.1, PWU92490.1, PWU88074.1, PWU89215.1, PWU85815.1, PWU88650.1, PWU86703.1, PWU93680.1, PWU85810.1, PWU88651.1, PWU85808.1, PWU86706.1, PWU86705.1, PWU88656.1, PWU88654.1, PWU88652.1, PWU93702.1, PWU85809.1, PWU88655.1, PWU86704.1, PWU88653.1, PWU85807.1, PWU85811.1, PWU93681.1, PWU86707.1, PWU87514.1, PWU88657.1, PWU86281.1, PWU97795.1, PWU84447.1, PWV01505.1, PWU96761.1, PWU83223.1, PWU87124.1, PWU88014.1, PWU90714.1, PWU84954.1, PWU92064.1, PWU96558.1, PWU98669.1, PWU99443.1, PWU99442.1, PWU97344.1, PWU97028.1, PWU85966.1, PWV00817.1, PWU84191.1, PWU91869.1, PWU89720.1, PWU90448.1, PWU85631.1, PWU99872.1, PWU95982.1, PWU90859.1, PWU84945.1, PWU90726.1, PWU91422.1, PWV00707.1, PWU92172.1, PWU89557.1, PWU96754.1, PWU90015.1, PWV02481.1, PWU93440.1, PWU91431.1, PWU91646.1, PWU91584.1, PWU91074.1, PWU88149.1, PWV01796.1, PWU91624.1, PWU96720.1, PWV02824.1, PWU84143.1, PWU84291.1, PWU86848.1, PWU85156.1, PWU85650.1, PWU85110.1, PWU84283.1, PWU84773.1, PWU86821.1, PWU86844.1, PWU84469.1, PWU98941.1, PWU84770.1, PWU84466.1, PWU86824.1, PWU84544.1, PWU84776.1, PWU85113.1, PWU87948.1, PWU84249.1, PWU87937.1, PWU97758.1, PWU91017.1, PWU90560.1, PWU90558.1, PWV00266.1, PWU96953.1, PWU83667.1, PWU88643.1, PWU94919.1, PWU85706.1, PWU94920.1